Dyadobacter_sp_SG02 (AuReMe/HoloInteract): thiazole component of thiamine diphosphate biosynthesis I
Organism: Dyadobacter sp. SG02
4 reactions and 4 genes.

- H+ + pyruvate + D-glyceraldehyde 3-phosphate -> 1-deoxy-D-xylulose 5-phosphate + CO2 in the cytosol. 1-deoxy-D-xylulose-5-phosphate synthase, encoded by BMW93_RS12865.
- 1-deoxy-D-xylulose 5-phosphate + 2-iminoacetate + a thiocarboxylated-[ThiS sulfur-carrier protein] -> 2-[(2R,5Z)-2-carboxy-4-methylthiazol-5(2H)-ylidene]ethyl phosphate + 2 H2O + a [ThiS sulfur-carrier protein] in the cytosol. thiazole synthase, encoded by BMW93_RS16695.
- S-adenosyl-L-methionine + L-tyrosine + NADPH -> 2-iminoacetate + 4-methylphenol + 5'-deoxyadenosine + L-methionine + NADP+ + H+ in the cytosol. 2-iminoacetate synthase ThiH, encoded by BMW93_RS16690.
- L-cysteine + a [ThiI sulfur-carrier protein]-L-cysteine -> L-alanine + a [ThiI sulfur-carrier protein]-S-sulfanyl-L-cysteine in the cytosol. cysteine:[ThiI sulfur-carrier protein]-L-cysteine sulfurtransferase desulfurase, encoded by BMW93_RS30045.

Genes: BMW93_RS12865, BMW93_RS16690, BMW93_RS30045, BMW93_RS16695